One subsystem of AGORA2 Lactobacillus paracasei subsp paracasei Lpp49, a genome-scale metabolic model of Lactobacillus paracasei subsp paracasei Lpp49, version 2.01: 13 reactions and 22 genes.
Reactions are grouped by the subsystem they have in other AGORA2 strains.

- 5-amino-1-(5-phospho-D-ribosyl)imidazole + Water -> 4-Amino-5-hydroxymethyl-2-methylpyrimidine + glycolaldehyde + 0.5 O2 + hydrogenphosphate in the cytoplasm. 4-amino-5-hydroxymethyl-2-methylpyrimidine synthetase, no gene assigned.
- 4-Amino-5-hydroxymethyl-2-methylpyrimidine + ATP -> 4-Amino-2-methyl-5-phosphomethylpyrimidine + ADP + proton in the cytoplasm. hydroxymethylpyrimidine kinase (ATP) (EC 2.7.1.49), encoded by LPP49_RS04225 or LPP49_RS07050.
- 4-Amino-2-methyl-5-phosphomethylpyrimidine + ATP -> 2-Methyl-4-amino-5-hydroxymethylpyrimidine diphosphate + ADP in the cytoplasm. phosphomethylpyrimidine kinase (EC 2.7.4.7), encoded by 1256213.3.1457_18.peg or 1256213.3.2046_18.peg.
- 2-Methyl-4-amino-5-hydroxymethylpyrimidine diphosphate + 4-Methyl-5-(2-phosphoethyl)-thiazole + proton -> Diphosphate + Thiamin monophosphate in the cytoplasm. thiamine-phosphate diphosphorylase (EC 2.5.1.3), encoded by LPP49_RS07045.
- Water + Thiamin monophosphate -> hydrogenphosphate + Thiamin in the cytoplasm. Thiamin Phosphatase (EC 3.1.3.1, 3.1.3.100, 3.1.3.2), no gene assigned.
- ATP + Thiamin -> AMP + proton + Thiamine diphosphate in the cytoplasm. Thiamin Pyrophosphokinase (Ec 2.7.6.2), encoded by LPP49_RS09155.
- ATP + Thiamin -> ADP + proton + Thiamin monophosphate in the cytoplasm. thiamine kinase (EC 2.7.1.89), encoded by WP_003568831.1.
- ATP + Thiamin monophosphate -> ADP + Thiamine diphosphate in the cytoplasm. thiamine-phosphate kinase (EC 2.7.4.16), encoded by LPP49_RS03610 or WP_003564536.1.
- 2-Methyl-4-amino-5-hydroxymethylpyrimidine diphosphate + 4-Methyl-5-[2-(phosphonooxy)ethyl]-1,3-thiazole-2-carboxylate + 2 proton <-> Carbon dioxide + Diphosphate + Thiamin monophosphate in the cytoplasm. Thiamine-phosphate diphosphorylase, encoded by 1256213.3.1458_5.peg.
- Water + Thiamin -> 4-Amino-5-hydroxymethyl-2-methylpyrimidine + 4-Methyl-5-(2-hydroxyethyl)-thiazole + proton in the cytoplasm. thiaminase (EC 3.5.99.2), encoded by LPP49_RS07030 or LPP49_RS03350 or WP_003571992.1.
- 4-Methyl-5-(2-hydroxyethyl)-thiazole + ATP -> 4-Methyl-5-(2-phosphoethyl)-thiazole + ADP + proton in the cytoplasm. hydroxyethylthiazole kinase (EC 2.7.1.50), encoded by LPP49_RS07040 or WP_012490901.1.
- Adenylyl-[ThiS protein] + S-sulfanylcysteine-[IscS protein] + Nicotinamide adenine dinucleotide phosphate - reduced <-> AMP + HS-[IscS protein] + Nicotinamide adenine dinucleotide phosphate + Thiocarboxy-[ThiS protein] in the cytoplasm. tRNA uracil 4-sulfurtransferase, encoded by 1256213.3.2761_21.peg.
- ATP + L-cysteine + 1-deoxy-D-xylulose 5-phosphate + L-tyrosine -> 4-Hydroxy-benzyl alcohol + 4-Methyl-5-(2-phosphoethyl)-thiazole + L-alanine + AMP + Carbon dioxide + Water + proton + Diphosphate in the cytoplasm. thiazole phosphate synthesis, encoded by unknown genes and LPP49_RS12250 and unknown genes and (WP_012491487.1 or WP_012491544.1 or WP_003570154.1 or WP_016382932.1 or LPP49_RS04150).

Genes: LPP49_RS07040, WP_012490901.1, LPP49_RS04225, LPP49_RS07050, 1256213.3.1457_18.peg, 1256213.3.2046_18.peg, 1256213.3.2761_21.peg, LPP49_RS12250, WP_012491487.1, WP_012491544.1, WP_003570154.1, WP_016382932.1, LPP49_RS04150, LPP49_RS09155, WP_003568831.1, LPP49_RS07030, LPP49_RS03350, WP_003571992.1, LPP49_RS03610, WP_003564536.1, LPP49_RS07045, 1256213.3.1458_5.peg

Subsystem: Thiamine metabolism